agita_genomic (mishakula-group/Dechloromonas_agitata_GSM): fatty acid beta-oxidation V (unsaturated, odd number, di-isomerase-dependent)
Organism: an organism or community that the file does not name
10 reactions and 2 genes.

- (3Z)-Dodecenoyl-CoA <-> H+-c0 + (2E)-Dodecenoyl-CoA-c0 in the cytosol. 3-cis-Dodecenoyl-CoA delta3-cis-delta2-trans-isomerase (EC 5.3.3.8), encoded by NZ_KI912532_1_2270378_2272243.
- H+-c0 + O2-c0 + strcoa-c0 -> H2O2-c0 + (2E)-Octadecenoyl-CoA-c0 in the cytosol. acyl-CoA oxidase (octadecanoyl-CoA), peroxisomal (EC 1.3.3.6), encoded by NZ_KI912532_1_343137_344297.
- cis,cis-3,6-Dodecadienoyl-CoA <-> trans,cis-Lauro-2,6-dienoyl-CoA in the cytosol. cis,cis-3,6-Dodecadienoyl-CoA delta3-cis-delta2-trans-isomerase (EC 5.3.3.8), encoded by NZ_KI912532_1_2270378_2272243.
- Hexadecenoyl-CoA -> H+-c0 + (2E)-Hexadecenoyl-CoA-c0 in the cytosol. hexadecenoyl-coa cis-trans isomerization (EC 5.3.3.8), encoded by NZ_KI912532_1_2270378_2272243.
- Octadecenoyl-CoA -> (2E)-Octadecenoyl-CoA-c0 in the cytosol. Octadecenoyl-coa cis-trans isomerization (EC 5.3.3.8), encoded by NZ_KI912532_1_2270378_2272243.
- Tetradecenoyl-CoA -> H+-c0 + (2E)-Tetradecenoyl-CoA-c0 in the cytosol. tetradecenoyl-coa cis-trans isomerization (EC 5.3.3.8), encoded by NZ_KI912532_1_2270378_2272243.
- O2-c0 + Palmitoyl-CoA-c0 -> H2O2-c0 + (2E)-Hexadecenoyl-CoA-c0 in the cytosol. acyl-CoA oxidase (hexadecanoyl-CoA), peroxisomal (EC 1.3.3.6), encoded by NZ_KI912532_1_343137_344297.
- O2-c0 + Myristoyl-CoA-c0 -> H2O2-c0 + (2E)-Tetradecenoyl-CoA-c0 in the cytosol. acyl-CoA oxidase (EC 1.3.3.6), encoded by NZ_KI912532_1_343137_344297.
- O2-c0 + Lauroyl-CoA-c0 -> H2O2-c0 + (2E)-Dodecenoyl-CoA-c0 in the cytosol. acyl-CoA oxidase (dodecanoyl-CoA), peroxisomal (EC 1.3.3.6), encoded by NZ_KI912532_1_343137_344297.
- O2-c0 + Decanoyl-CoA-c0 -> H2O2-c0 + (2E)-Decenoyl-CoA-c0 in the cytosol. acyl-CoA oxidase (decanoyl-CoA), peroxisomal (EC 1.3.3.6), encoded by NZ_KI912532_1_343137_344297.